Cardiolipin Biosynthesis CL(18:2(9Z,12Z)/20:5(5Z,8Z,11Z,14Z,17Z)/20:5(5Z,8Z,11Z,14Z,17Z)/22:5(4Z,7Z,10Z,13Z,16Z)) (SMP0658526)

Organism: Rattus norvegicus
Category: Metabolite Pathway / Metabolic

Summary:
Cardiolipin (CL) is an important component of the inner mitochondrial membrane where it constitutes about 20% of the total lipid composition. It is essential for the optimal function of numerous enzymes that are involved in mitochondrial energy metabolism (Wikipedia). Cardiolipin biosynthesis occurs mainly in the mitochondria, but there also exists an alternative synthesis route for CDP-diacylglycerol that takes place in the endoplasmic reticulum. This second route may supplement this pathway. All membrane-localized enzymes are coloured dark green in the image. First, dihydroxyacetone phosphate (or glycerone phosphate) from glycolysis is used by the cytosolic enzyme glycerol-3-phosphate dehydrogenase [NAD(+)] to synthesize sn-glycerol 3-phosphate. Second, the mitochondrial outer membrane enzyme glycerol-3-phosphate acyltransferase esterifies an acyl-group to the sn-1 position of sn-glycerol 3-phosphate to form 1-acyl-sn-glycerol 3-phosphate (lysophosphatidic acid or LPA). Third, the enzyme 1-acyl-sn-glycerol-3-phosphate acyltransferase converts LPA into phosphatidic acid (PA or 1,2-diacyl-sn-glycerol 3-phosphate) by esterifying an acyl-group to the sn-2 position of the glycerol backbone. PA is then transferred to the inner mitochondrial membrane to continue cardiolipin synthesis. Fourth, magnesium-dependent phosphatidate cytidylyltransferase catalyzes the conversion of PA into CDP-diacylglycerol. Fifth, CDP-diacylglycerol--glycerol-3-phosphate 3-phosphatidyltransferase synthesizes phosphatidylglycerophosphate (PGP). Sixth, phosphatidylglycerophosphatase and protein-tyrosine phosphatase dephosphorylates PGP to form phosphatidylglycerol (PG). Last, cardiolipin synthase catalyzes the synthesis of cardiolipin by transferring a phosphatidyl group from a second CDP-diacylglycerol to PG. It requires a divalent metal cation cofactor.

References:
PMID 15057822, PMID 22673903, PMID 15489334, PMID 15632090